One subsystem of The Consensus Genome-Scale Metabolic Model of Yeast (hongzhonglu/digital_cell_course), a genome-scale metabolic model of Saccharomyces cerevisiae S288C: 44 reactions and 3 genes.

reaction | equation | compartment | EC | gene rule | PMID
acetyl-CoA C-acetyltransferase | 2 acetyl-CoA <=> acetoacetyl-CoA + CoA | cytoplasm | 2.3.1.9 | ERG10 | -
acetyl-CoA C-acetyltransferase | 2 acetyl-CoA <=> acetoacetyl-CoA + CoA | mitochondrion | 2.3.1.9 | ERG10 | -
2-enoyl-CoA hydratase (3-hydroxyhexadecanoyl-CoA) | H2O + hexadec-2-enoyl-CoA => (S)-3-hydroxypalmitoyl-CoA | peroxisome | 1.1.1.n12, 4.2.1.119 | FOX2 | 12697341
3-hydroxyacyl-CoA dehydrogenase (3-oxohexadecanoyl-CoA) | (S)-3-hydroxypalmitoyl-CoA + NAD => 3-oxopalmitoyl-CoA + H+ + NADH | peroxisome | 1.1.1.n12, 4.2.1.119 | FOX2 | 12697341
2-enoyl-CoA hydratase (3-hydroxyoctadecanoyl-CoA) | H2O + trans-octadec-2-enoyl-CoA => 3-hydroxyoctadecanoyl-CoA | peroxisome | 1.1.1.n12, 4.2.1.119 | FOX2 | 12697341
3-hydroxyacyl-CoA dehydrogenase (3-oxooctadecanoyl-CoA) | 3-hydroxyoctadecanoyl-CoA + NAD => 3-oxooctadecanoyl-CoA + H+ + NADH | peroxisome | 1.1.1.n12, 4.2.1.119 | FOX2 | 12697341
2-enoyl-CoA hydratase (3-hydroxyhexacosanoyl-CoA) | H2O + trans-hexacos-2-enoyl-CoA => (S)-3-hydroxyhexacosanoyl-CoA | peroxisome | 1.1.1.n12, 4.2.1.119 | FOX2 | 12697341
3-hydroxyacyl-CoA dehydrogenase (3-oxohexacosanoyl-CoA) | (S)-3-hydroxyhexacosanoyl-CoA + NAD => 3-oxohexacosanoyl-CoA + H+ + NADH | peroxisome | 1.1.1.n12, 4.2.1.119 | FOX2 | 12697341
2-enoyl-CoA hydratase (3-hydroxybutanoyl-CoA) | H2O + but-2-enoyl-CoA => 4 H+ + (R)-3-hydroxybutanoyl-CoA | peroxisome | 1.1.1.n12, 4.2.1.119 | FOX2 | 12697341
3-hydroxyacyl-CoA dehydrogenase (3-oxobutanoyl-CoA) | NAD + (R)-3-hydroxybutanoyl-CoA => H+ + NADH + acetoacetyl-CoA | peroxisome | 1.1.1.n12, 4.2.1.119 | FOX2 | 12697341
2-enoyl-CoA hydratase (3-hydroxyhexanoyl-CoA) | H2O + trans-hex-2-enoyl-CoA => (R)-3-hydroxyhexanoyl-CoA | peroxisome | 1.1.1.n12, 4.2.1.119 | FOX2 | 12697341
3-hydroxyacyl-CoA dehydrogenase (3-oxohexanoyl-CoA) | NAD + (R)-3-hydroxyhexanoyl-CoA => H+ + NADH + 3-oxohexanoyl-CoA | peroxisome | 1.1.1.n12, 4.2.1.119 | FOX2 | 12697341
2-enoyl-CoA hydratase (3-hydroxyoctanoyl-CoA) | 4 H+ + H2O + trans-oct-2-enoyl-CoA => (R)-3-hydroxyoctanoyl-CoA | peroxisome | 1.1.1.n12, 4.2.1.119 | FOX2 | 12697341
3-hydroxyacyl-CoA dehydrogenase (3-oxooctanoyl-CoA) | NAD + (R)-3-hydroxyoctanoyl-CoA => H+ + NADH + 3-oxooctanoyl-CoA | peroxisome | 1.1.1.n12, 4.2.1.119 | FOX2 | 12697341
2-enoyl-CoA hydratase (3-hydroxyicosanoyl-CoA) | H2O + trans-icos-2-enoyl-CoA => (R)-3-hydroxyicosanoyl-CoA | peroxisome | 1.1.1.n12, 4.2.1.119 | FOX2 | 12697341
3-hydroxyacyl-CoA dehydrogenase (3-oxoicosanoyl-CoA) | NAD + (R)-3-hydroxyicosanoyl-CoA => H+ + NADH + 3-oxoicosanoyl-CoA | peroxisome | 1.1.1.n12, 4.2.1.119 | FOX2 | 12697341
2-enoyl-CoA hydratase (3-hydroxydocosanoyl-CoA) | H2O + trans-docos-2-enoyl-CoA => (R)-3-hydroxydocosanoyl-CoA | peroxisome | 1.1.1.n12, 4.2.1.119 | FOX2 | 12697341
3-hydroxyacyl-CoA dehydrogenase (3-oxodocosanoyl-CoA) | NAD + (R)-3-hydroxydocosanoyl-CoA => H+ + NADH + 3-oxodocosanoyl-CoA | peroxisome | 1.1.1.n12, 4.2.1.119 | FOX2 | 12697341
2-enoyl-CoA hydratase (3-hydroxytetracosanoyl-CoA) | H2O + trans-tetracos-2-enoyl-CoA => (R)-3-hydroxytetracosanoyl-CoA | peroxisome | 1.1.1.n12, 4.2.1.119 | FOX2 | 12697341
3-hydroxyacyl-CoA dehydrogenase (3-oxotetracosanoyl-CoA) | NAD + (R)-3-hydroxytetracosanoyl-CoA => H+ + NADH + 3-oxotetracosanoyl-CoA | peroxisome | 1.1.1.n12, 4.2.1.119 | FOX2 | 12697341
2-enoyl-CoA hydratase (3-hydroxy-cis-hexadec-9-enoyl-CoA) | H2O + trans-2,cis-9-hexadecadienoyl-CoA => (R)-3-hydroxy-cis-hexadec-9-enoyl-CoA | peroxisome | 1.1.1.n12, 4.2.1.119 | FOX2 | 12697341
3-hydroxyacyl-CoA dehydrogenase (3-oxo-cis-hexadec-9-enoyl-CoA) | NAD + (R)-3-hydroxy-cis-hexadec-9-enoyl-CoA => H+ + NADH + 3-oxo-cis-hexadec-9-enoyl-CoA | peroxisome | 1.1.1.n12, 4.2.1.119 | FOX2 | 12697341
2-enoyl-CoA hydratase (3-hydroxy-cis-tetradec-7-enoyl-CoA) | H2O + trans-2,cis-7-tetradecadienoyl-CoA => (R)-3-hydroxy-cis-tetradec-7-enoyl-CoA | peroxisome | 1.1.1.n12, 4.2.1.119 | FOX2 | 12697341
3-hydroxyacyl-CoA dehydrogenase (3-oxo-cis-tetradec-7-enoyl-CoA) | NAD + (R)-3-hydroxy-cis-tetradec-7-enoyl-CoA => H+ + NADH + 3-oxo-cis-tetradec-7-enoyl-CoA | peroxisome | 1.1.1.n12, 4.2.1.119 | FOX2 | 12697341
2-enoyl-CoA hydratase (3-hydroxy-cis-dodec-5-enoyl-CoA) | H2O + trans-2,cis-5-dodecadienoyl-CoA => (R)-3-hydroxy-cis-dodec-5-enoyl-CoA | peroxisome | 1.1.1.n12, 4.2.1.119 | FOX2 | 12697341
3-hydroxyacyl-CoA dehydrogenase (3-oxo-cis-dodec-5-enoyl-CoA) | NAD + (R)-3-hydroxy-cis-dodec-5-enoyl-CoA => H+ + NADH + 3-oxo-cis-dodec-5-enoyl-CoA | peroxisome | 1.1.1.n12, 4.2.1.119 | FOX2 | 12697341
2-enoyl-CoA hydratase (3-hydroxy-cis-octadec-9-enoyl-CoA) | 4 H+ + H2O + trans-2,cis-9-octadecadienoyl-CoA => (R)-3-hydroxy-cis-octadec-9-enoyl-CoA | peroxisome | 1.1.1.n12, 4.2.1.119 | FOX2 | 12697341
3-hydroxyacyl-CoA dehydrogenase (3-oxo-cis-octadec-9-enoyl-CoA) | NAD + (R)-3-hydroxy-cis-octadec-9-enoyl-CoA => H+ + NADH + 3-oxo-cis-octadec-9-enoyl-CoA | peroxisome | 1.1.1.n12, 4.2.1.119 | FOX2 | 12697341
2-enoyl-CoA hydratase (3-hydroxy-cis-hexadec-7-enoyl-CoA) | H2O + trans-2,cis-7-hexadecadienoyl-CoA => (R)-3-hydroxy-cis-hexadec-7-enoyl-CoA | peroxisome | 1.1.1.n12, 4.2.1.119 | FOX2 | 12697341
3-hydroxyacyl-CoA dehydrogenase (3-oxo-cis-hexadec-7-enoyl-CoA) | NAD + (R)-3-hydroxy-cis-hexadec-7-enoyl-CoA => H+ + NADH + 3-oxo-cis-hexadec-7-enoyl-CoA | peroxisome | 1.1.1.n12, 4.2.1.119 | FOX2 | 12697341
2-enoyl-CoA hydratase (3-hydroxy-cis-tetradec-5-enoyl-CoA) | H2O + trans-2,cis-5-tetradecadienoyl-CoA => (R)-3-hydroxy-cis-tetradec-5-enoyl-CoA | peroxisome | 1.1.1.n12, 4.2.1.119 | FOX2 | 12697341
3-hydroxyacyl-CoA dehydrogenase (3-oxo-cis-tetradec-5-enoyl-CoA) | NAD + (R)-3-hydroxy-cis-tetradec-5-enoyl-CoA => H+ + NADH + 3-oxo-cis-tetradec-5-enoyl-CoA | peroxisome | 1.1.1.n12, 4.2.1.119 | FOX2 | 12697341
delta3,delta2-enoyl-CoA isomerase (cis-dec-3-enoyl-CoA) | cis-dec-3-enoyl-CoA => 4 H+ + trans-dec-2-enoyl-CoA | peroxisome | 5.3.3.8 | ECI1 | 12697341
2-enoyl-CoA hydratase (3-hydroxydecanoyl-CoA) | H2O + trans-dec-2-enoyl-CoA => (R)-3-hydroxydecanoyl-CoA | peroxisome | 1.1.1.n12, 4.2.1.119 | FOX2 | 12697341
3-hydroxyacyl-CoA dehydrogenase (3-oxodecanoyl-CoA) | (R)-3-hydroxydecanoyl-CoA + NAD => 3-oxodecanoyl-CoA + H+ + NADH | peroxisome | 1.1.1.n12, 4.2.1.119 | FOX2 | 12697341
delta3,delta2-enoyl-CoA isomerase (trans-2,cis-5-dodecadienoyl-CoA) | trans-2,cis-5-dodecadienoyl-CoA => trans-3,cis-5-dodecadienoyl-CoA | peroxisome | 5.3.3.8 | ECI1 | 12697341
delta3,delta2-enoyl-CoA isomerase (trans-dodec-3-enoyl-CoA) | trans-dodec-3-enoyl-CoA => 4 H+ + trans-dodec-2-enoyl-CoA | peroxisome | 5.3.3.8 | ECI1 | 12697341
2-enoyl-CoA hydratase (3-hydroxydodecanoyl-CoA) | H2O + trans-dodec-2-enoyl-CoA => (R)-3-hydroxylauroyl-CoA | peroxisome | 1.1.1.n12, 4.2.1.119 | FOX2 | 12697341
3-hydroxyacyl-CoA dehydrogenase (3-oxododecanoyl-CoA) | (R)-3-hydroxylauroyl-CoA + NAD => 3-oxolauroyl-CoA + H+ + NADH | peroxisome | 1.1.1.n12, 4.2.1.119 | FOX2 | 12697341
delta3,delta2-enoyl-CoA isomerase (cis-dodec-3-enoyl-CoA) | cis-dodec-3-enoyl-CoA => 4 H+ + trans-dodec-2-enoyl-CoA | peroxisome | 5.3.3.8 | ECI1 | 12697341
delta3,delta2-enoyl-CoA isomerase (trans-2,cis-5-tetradecadienoyl-CoA) | trans-2,cis-5-tetradecadienoyl-CoA => trans-3,cis-5-tetradecadienoyl-CoA | peroxisome | 5.3.3.8 | ECI1 | 12697341
delta3,delta2-enoyl-CoA isomerase (trans-tetradec-3-enoyl-CoA) | trans-tetradec-3-enoyl-CoA => 4 H+ + trans-tetradec-2-enoyl-CoA | peroxisome | 5.3.3.8 | ECI1 | 12697341
2-enoyl-CoA hydratase (3-hydroxytetradecanoyl-CoA) | H2O + trans-tetradec-2-enoyl-CoA => (S)-3-hydroxytetradecanoyl-CoA | peroxisome | 1.1.1.n12, 4.2.1.119 | FOX2 | 12697341
3-hydroxyacyl-CoA dehydrogenase (3-oxotetradecanoyl-CoA) | (S)-3-hydroxytetradecanoyl-CoA + NAD => 3-oxotetradecanoyl-CoA + H+ + NADH | peroxisome | 1.1.1.n12, 4.2.1.119 | FOX2 | -

Genes: FOX2, ERG10, ECI1

Subsystem: Fatty acid degradation